Butanoate metabolism - Synechococcus sp. NB0720_010
KEGG pathway syno00650
Organism: Synechococcus sp. NB0720_010 (Prokaryotes > Bacteria > Cyanobacteriota > Synechococcus)
Genes are placed on KEGG's reference pathway by orthology. The organism may not use every step.
Only part of this genome's gene assignments is listed here.
Class: Metabolism > Carbohydrate metabolism

## Reactions
Succinate <=> Fumarate. Quinone + Succinate <=> Hydroquinone + Fumarate (R02164, EC 1.3.5.1). Catalysed by succinate dehydrogenase flavoprotein subunit: LY254_12240.
Pyruvate => (S)-2-Acetolactate. (S)-2-Acetolactate + CO2 <=> 2 Pyruvate (R00226, EC 2.2.1.6). Catalysed by acetolactate synthase I/II/III large subunit: ilvB (LY254_00350), alsS (LY254_10500); acetolactate synthase I/III small subunit: ilvN (LY254_11695).
(S)-2-Acetolactate => (R)-Acetoin. (S)-2-Acetolactate <=> (R)-Acetoin + CO2 (R02948, EC 4.1.1.5). Catalysed by acetolactate decarboxylase: budA (LY254_10505).
